AGORA2 Enterococcus faecium EnGen0376: Peptide metabolism
Organism: Enterococcus faecium EnGen0376
18 reactions and 3 genes.

1. Hydrolysis of L-alanyl-L-aspartate (ALAASP1c), EC 3.4.11.23
   L-alanyl-L-aspartate + H2O <=> L-alanine + L-aspartate  (cytosol)
   Genes: I576_RS07030 or I576_RS06455 or I576_RS16275

2. Hydrolysis of L-alanyl-L-glutamine (ALAGLN1c), EC 3.4.11.23
   L-alanyl-L-glutamine + H2O <=> L-alanine + L-glutamine  (cytosol)
   Genes: I576_RS07030 or I576_RS06455 or I576_RS16275

3. Hydrolysis of L-alanyl-L-glutamate (ALAGLU1c), EC 3.4.11.23
   L-alanyl-L-glutamate + H2O <=> L-alanine + L-glutamate  (cytosol)
   Genes: I576_RS07030 or I576_RS06455 or I576_RS16275

4. Hydrolysis of L-alanylglycine (ALAGLY1c), EC 3.4.11.23
   L-alanylglycine + H2O <=> L-alanine + Glycine  (cytosol)
   Genes: I576_RS07030 or I576_RS06455 or I576_RS16275

5. Hydrolysis of L-alanyl-L-histidine (ALAHIS1c), EC 3.4.11.23
   L-alanyl-L-histidine + H2O <=> L-alanine + L-histidine  (cytosol)
   Genes: I576_RS07030 or I576_RS06455 or I576_RS16275

6. Hydrolysis of L-alanyl-L-leucine (ALALEU1c), EC 3.4.11.23
   L-alanyl-L-leucine + H2O <=> L-alanine + L-leucine  (cytosol)
   Genes: I576_RS07030 or I576_RS06455 or I576_RS16275

7. Hydrolysis of L-alanyl-L-threonine (ALATHR1c), EC 3.4.11.23
   L-alanyl-L-threonine + H2O <=> L-alanine + L-threonine  (cytosol)
   Genes: I576_RS07030 or I576_RS06455 or I576_RS16275

8. Hydrolysis of L-methionyl-L-alanine (METALA1c), EC 3.4.11.23
   H2O + L-methionyl-L-alanine <=> L-alanine + L-methionine  (cytosol)
   Genes: I576_RS07030 or I576_RS06455 or I576_RS16275

9. Hydrolysis of Glycyl-L-methionine (GLYMET1c), EC 3.4.11.23
   Glycyl-L-methionine + H2O <=> Glycine + L-methionine  (cytosol)
   Genes: I576_RS07030 or I576_RS06455 or I576_RS16275

10. Hydrolysis of Glycyl-L-asparagine (GLYASN1c), EC 3.4.11.23
   Glycyl-L-asparagine + H2O <=> L-asparagine + Glycine  (cytosol)
   Genes: I576_RS07030 or I576_RS06455 or I576_RS16275

11. Hydrolysis of Glycyl-L-aspartate (GLYASP1c), EC 3.4.11.23
   Glycyl-L-aspartate + H2O <=> L-aspartate + Glycine  (cytosol)
   Genes: I576_RS07030 or I576_RS06455 or I576_RS16275

12. Hydrolysis of Glycyl-L-glutamine (GLYGLN1c), EC 3.4.11.23
   Glycyl-L-glutamine + H2O <=> L-glutamine + Glycine  (cytosol)
   Genes: I576_RS07030 or I576_RS06455 or I576_RS16275

13. Hydrolysis of Glycyl-L-glutamate (GLYGLU1c), EC 3.4.11.23
   Glycyl-L-glutamate + H2O <=> L-glutamate + Glycine  (cytosol)
   Genes: I576_RS07030 or I576_RS06455 or I576_RS16275

14. Hydrolysis of Glycylleucine (GLYLEUHYDROc), EC 3.4.11.2
   Glycylleucine + H2O <=> Glycine + L-leucine  (cytosol)
   Genes: I576_RS07030 or I576_RS06455 or I576_RS16275

15. Hydrolysis of Glycylphenylalanine (GLYPHEHYc), EC 3.4.11.2
   Glycylphenylalanine + H2O <=> Glycine + L-phenylalanine  (cytosol)
   Genes: I576_RS07030 or I576_RS06455 or I576_RS16275

16. Hydrolysis of Prolylglycine (GLYPROPRO1c), EC 3.4.13.18
   Glycylproline + H2O <=> Glycine + L-proline  (cytosol)
   Genes: I576_RS07030 or I576_RS06455 or I576_RS16275

17. Hydrolysis of Glycyl-L-tyrosine (GLYTYR1c), EC 3.4.11.23
   Glycyl-L-tyrosine + H2O <=> Glycine + L-tyrosine  (cytosol)
   Genes: I576_RS07030 or I576_RS06455 or I576_RS16275

18. Gly-Cys aminopeptidase (AMPTASEGC)
   Gly-Cys + H2O => L-cysteine + Glycine  (cytosol)
   Genes: I576_RS07030 or I576_RS06455 or I576_RS16275

Genes: I576_RS07030, I576_RS06455, I576_RS16275